A KEGG organism pathway
Organism: Bacillus sp. PM8313 (Prokaryotes > Bacteria > Bacilli > Caryophanales)
Projected from a reference pathway through KEGG orthologs, so not all of it need apply to this organism.
Only part of this genome's gene assignments is listed here.

[Reactions]
  Orotate + 5-Phospho-alpha-D-ribose 1-diphosphate <=> Orotidine 5'-phosphate. Orotidine 5'-phosphate + Diphosphate <=> Orotate + 5-Phospho-alpha-D-ribose 1-diphosphate (R01870, EC 2.4.2.10). Catalysed by orotate phosphoribosyltransferase: pyrE (K9N56_08930).
  dTMP => dTDP. ATP + dTMP <=> ADP + dTDP (R02094, EC 2.7.4.9). Catalysed by dTMP kinase: tmk (K9N56_00220).
  Uracil => UMP. UMP + Diphosphate <=> Uracil + 5-Phospho-alpha-D-ribose 1-diphosphate (R00966, EC 2.4.2.9). Catalysed by pyrimidine operon attenuation protein / uracil phosphoribosyltransferase: pyrR (K9N56_08885).
  Uridine => UMP. ATP + Uridine <=> ADP + UMP (R00964, EC 2.7.1.48). Catalysed by uridine kinase: udk (K9N56_16285).
  Uridine => UMP. UTP + Uridine <=> UDP + UMP (R00967). Catalysed by uridine kinase: udk.
  Uridine => UMP. GTP + Uridine <=> GDP + UMP (R00968, EC 2.7.1.48). Catalysed by uridine kinase: udk.
  Uridine => UMP. ITP + Uridine <=> IDP + UMP (R00970). Catalysed by uridine kinase: udk.
  Uridine => UMP. dGTP + Uridine <=> dGDP + UMP (R01880). Catalysed by uridine kinase: udk.
  Uridine => UMP. dTTP + Uridine <=> dTDP + UMP (R02097). Catalysed by uridine kinase: udk.
  Uridine => UMP. dCTP + Uridine <=> dCDP + UMP (R02327). Catalysed by uridine kinase: udk.
  Uridine => UMP. dUTP + Uridine <=> dUDP + UMP (R02332). Catalysed by uridine kinase: udk.
  dUMP => dUDP. ATP + dUMP <=> ADP + dUDP (R02098, EC 2.7.4.9). Catalysed by dTMP kinase: tmk.
  Cytidine => CMP. ATP + Cytidine <=> ADP + CMP (R00513, EC 2.7.1.48). Catalysed by uridine kinase: udk.
  Cytidine => CMP. UTP + Cytidine <=> UDP + CMP (R00516). Catalysed by uridine kinase: udk.
  Deoxycytidine => dCMP. ATP + Deoxycytidine <=> ADP + dCMP (R01666, EC 2.7.1.74). Catalysed by deoxyadenosine/deoxycytidine kinase: dck (K9N56_00120).
  Cytidine => CMP. GTP + Cytidine <=> GDP + CMP (R00517, EC 2.7.1.48). Catalysed by uridine kinase: udk.
  Cytidine => CMP. dATP + Cytidine <=> dADP + CMP (R01548). Catalysed by uridine kinase: udk.
  Cytidine => CMP. dGTP + Cytidine <=> dGDP + CMP (R02091). Catalysed by uridine kinase: udk.
  Cytidine => CMP. dCTP + Cytidine <=> dCDP + CMP (R02371). Catalysed by uridine kinase: udk.
  Cytidine => CMP. dUTP + Cytidine <=> dUDP + CMP (R02372). Catalysed by uridine kinase: udk.

Name of this pathway: Pyrimidine metabolism - Bacillus sp. PM8313
KEGG pathway bapm00240
Class: Metabolism > Nucleotide metabolism
